Alanine, aspartate and glutamate metabolism in Gardnerella vaginalis
Subsystem of 2702.105 (emmamglass/Gardnerella_Pangenome), a genome-scale metabolic model of Gardnerella vaginalis. It holds 9 reactions and 13 genes.
The model file names no subsystems; reactions are grouped by the subsystem or pathway that their identifiers have in BiGG, VMH, KEGG or MetaCyc, so a group may be only a fragment of its pathway.
The model names genes by KEGG entries, such as gvg:HMPREF0421_20588. These are probably homologs, not this organism's own genes.

reaction | equation | compartment | EC | gene rule | PMID
rxn27717_c: ARGSS | Citrulline + ATP + L-Aspartate => L-Argininosuccinate + PPi + AMP + 2 H+ | cytosol | 6.3.4.5 | gvg:HMPREF0421_20588 | -
rxn27716_c: 2-(Nomega-L-arginino)succinate arginine-lyase (fumarate-forming) | L-Argininosuccinate <=> L-Arginine + Fumarate | cytosol | 4.3.2.1 | gvg:HMPREF0421_20589 | -
rxn38029_c: ALT | 2-Oxoglutarate + L-Alanine <=> Pyruvate + L-Glutamate | cytosol | 2.6.1.2 | gvg:HMPREF0421_20226 or gvg:HMPREF0421_20798 | -
rxn27889_c: GOGAT | NADP + 2 L-Glutamate <=> L-Glutamine + NADPH + 2-Oxoglutarate + H+ | cytosol | 1.4.1.13 | dps:DP0632 or pho:PH0876 | -
rxn27887_c: Glutamate Dehydrogenase 2 | H2O + NADP + L-Glutamate <=> NADPH + NH3 + 2-Oxoglutarate + H+ | cytosol | 1.4.1.3, 1.4.1.4 | dps:DP0632 or pho:PH0876 | -
rxn30355_c: 2-oxoglutarate-glutamate aminotransferase | 2-Oxoglutarate + L-Aspartate <=> Oxaloacetate + L-Glutamate | cytosol | 2.6.1.1 | gvg:HMPREF0421_20325 | -
rxn19836_c: Glutamate-Ammonia Ligase | ATP + NH3 + L-Glutamate => ADP + Phosphate + L-Glutamine + H+ | cytosol | 6.3.1.2 | gvg:HMPREF0421_20432 or gvg:HMPREF0421_20521 | -
rxn30680_c: GLUN | H2O + L-Glutamine => NH3 + L-Glutamate | cytosol | 3.5.1.2, 3.5.1.38, 6.3.5.4 | haxi:HAALTHF_04080n or gvg:HMPREF0421_20757 or gvg:HMPREF0421_20758 | -
rxn32371_c: Glucosamine--Fructose-6-Phosphate Aminotransferase (Isomerizing) | L-Glutamine + D-fructose-6-phosphate <=> L-Glutamate + D-Glucosamine phosphate | cytosol | 2.6.1.16 | gvg:HMPREF0421_20924 | -